# De Novo Triacylglycerol Biosynthesis TG(8:0/i-17:0/21:0) (SMP0037672, PW038575)

Organism: Homo sapiens
Category: Metabolic

## Description
A triglyceride (TG, triacylglycerol, TAG, or triacylglyceride) is an ester derived from glycerol and three fatty acids. Triglycerides are the main constituents of body fat in humans and other animals, as well as vegetable fat. They are also present in the blood to enable the bidirectional transference of adipose fat and blood glucose from the liver, and are a major component of human skin oils. (Wikipedia) De novo biosynthesis of triglycerides is also known as the phosphatidic acid pathway, and it is mainly associated with the liver and adipose tissue. All membrane-localized enzymes are coloured dark green in the image. First, dihydroxyacetone phosphate (or glycerone phosphate) from glycolysis is used by the cytosolic enzyme glycerol-3-phosphate dehydrogenase [NAD(+)] to synthesize sn-glycerol 3-phosphate. Second, the mitochondrial outer membrane enzyme glycerol-3-phosphate acyltransferase esterifies an acyl-group to the sn-1 position of sn-glycerol 3-phosphate to form 1-acyl-sn-glycerol 3-phosphate (lysophosphatidic acid or LPA). The next three steps are localized to the endoplasmic reticulum membrane. The enzyme 1-acyl-sn-glycerol-3-phosphate acyltransferase converts LPA into phosphatidic acid (1,2-diacyl-sn-glycerol 3-phosphate) by esterifying an acyl-group to the sn-2 position of the glycerol backbone. Next, magnesium-dependent phosphatidate phosphatase catalyzes the conversion of phosphatidic acid into diacylglycerol. Last, the enzyme diacylglycerol O-acyltransferase synthesizes triacylglycerol from diacylglycerol and a fatty acyl-CoA.

## Proteins
Glycerol-3-phosphate acyltransferase 1, mitochondrial (GPAM, Q9HCL2); Glycerol-3-phosphate dehydrogenase [NAD(+)], cytoplasmic (GPD1, P21695); 1-acyl-sn-glycerol-3-phosphate acyltransferase alpha (AGPAT1, Q99943); Diacylglycerol O-acyltransferase 1 (DGAT1, O75907); Phosphatidate phosphatase LPIN1 (LPIN1, Q14693)

## Metabolites
Coenzyme A; DG(8:0/i-17:0/0:0); Dihydroxyacetone phosphate; Glycerol 3-phosphate; Heneicosanoyl-CoA; Hydrogen Ion; Isoheptadecanoyl-CoA; LPA(8:0/0:0); NAD; NADH; Octanoyl-CoA; PA(8:0/i-17:0); Phosphate; TG(8:0/i-17:0/21:0); Water

## Reactions
1. NADH + Dihydroxyacetone phosphate + Hydrogen Ion => NAD + Glycerol 3-phosphate; catalyst: Glycerol-3-phosphate dehydrogenase [NAD(+)], cytoplasmic (GPD1)
2. Octanoyl-CoA + Glycerol 3-phosphate => Coenzyme A + LPA(8:0/0:0); catalyst: Glycerol-3-phosphate acyltransferase 1, mitochondrial (GPAM)
3. LPA(8:0/0:0) + Isoheptadecanoyl-CoA => Coenzyme A + PA(8:0/i-17:0); catalyst: 1-acyl-sn-glycerol-3-phosphate acyltransferase alpha (AGPAT1)
4. Water + PA(8:0/i-17:0) => DG(8:0/i-17:0/0:0) + Phosphate; catalyst: Phosphatidate phosphatase LPIN1 (LPIN1)
5. DG(8:0/i-17:0/0:0) + Heneicosanoyl-CoA => Coenzyme A + TG(8:0/i-17:0/21:0); catalyst: Diacylglycerol O-acyltransferase 1 (DGAT1)

## Linked pathways
Glycolysis via Dihydroxyacetone phosphate

## References
PMID 18238778, PMID 21873652, PMID 16214399, PMID 8944226, PMID 24549054, PMID 7772607, PMID 14702039, PMID 17974005